Path2Models BMID000000141159: Purine metabolism
Organism: Bacteroides fragilis (strain YCH46)
82 reactions and 63 genes.
The model assigns no subsystems; reactions are grouped by the KEGG pathway of their KEGG reaction, so a group may be only a fragment of its pathway. Arrows are two-way because the pipeline did not curate directions.

reaction | equation | compartment | EC | gene rule | PMID
MNXR4545_i: ATP:pyruvate 2-O-phosphotransferase | pyruvate + ATP <=> H(+) + ADP + phosphoenolpyruvate | intracellular | 2.7.1.40 | BF4482 or BF3960 | -
MNXR59149_i: GTP:pyruvate 2-O-phosphotransferase | H(+) + pyruvate + GTP <=> H(+) + GDP(2-) + phosphoenolpyruvate | intracellular | 2.7.1.40 | BF4482 or BF3960 | -
MNXR55888_i: 2'-Deoxyguanosine 5'-diphosphate:oxidized-thioredoxin 2'-oxidoreductase | thioredoxin + GDP(2-) <=> thioredoxin disulfide + H2O + dGDP | intracellular | 1.17.4.1 | BF2693 or BF2694 or BF3827 | -
MNXR55214_i: ATP:dGMP phosphotransferase | dGDP + ADP <=> ATP + dGMP(2-) | intracellular | 2.7.4.12, 2.7.4.8 | BF3707 | -
MNXR3881_i: 2'-Deoxyguanosine 5'-monophosphate phosphohydrolase | H2O + dGMP(2-) <=> 2'-deoxyguanosine + phosphate | intracellular | 3.1.3.2, 3.1.3.31, 3.1.3.5, 3.1.3.6, 3.6.1.11 | BF0770 | -
MNXR4525_i: Deoxyguanosine:orthophosphate ribosyltransferase | guanine + 2-deoxy-alpha-D-ribose 1-phosphate(2-) <=> 2'-deoxyguanosine + phosphate | intracellular | 2.4.2.1, 2.4.2.4 | BF3453 | -
MNXR3905_i: dGTP triphosphohydrolase | H2O + dGTP(3-) <=> H(+) + triphosphate(4-) + 2'-deoxyguanosine | intracellular | 3.1.5.1 | BF0323 | -
MNXR1527_i: ATP:deoxyguanosine 5'-phosphotransferase | H(+) + dGMP(2-) + ADP <=> ATP + 2'-deoxyguanosine | intracellular | 2.7.1.113, 2.7.1.74 | BF0770 | -
MNXR3894_i: 2'-Deoxyguanosine 5'-triphosphate diphosphohydrolase | H2O + dGTP(3-) <=> H(+) + diphosphate(3-) + dGMP(2-) | intracellular | 3.5.4.25, 3.6.1.-, 3.6.1.19, 3.6.1.23, 3.6.1.55, 3.6.1.56 | BF1048 or BF4588 | -
MNXR55597_i: 5-phosphoribosylamine:diphosphate phospho-alpha-D-ribosyltransferase (glutamate-amidating) | H2O + L-glutamine zwitterion + 5-phosphoribosyl diphosphate <=> diphosphate(3-) + 5-phosphonato-D-ribosylaminium(1-) + L-glutamate | intracellular | 2.4.2.14 | BF1301 | -
MNXR32727_i: Xanthosine-5'-phosphate:L-glutamine amido-ligase (AMP-forming) | H2O + 5'-xanthylate(2-) + ATP + L-glutamine zwitterion <=> 2 H(+) + diphosphate(3-) + GMP(3-) + AMP + L-glutamate | intracellular | 6.3.4.1, 6.3.5.2 | BF0969 | -
MNXR55855_i: 5'-Phosphoribosylformylglycinamide:L-glutamine amido-ligase (ADP-forming) | H2O + ATP + L-glutamine zwitterion + N(2)-formyl-N(1)-(5-phospho-D-ribosyl)glycinamide(2-) <=> H(+) + 2-(Formamido)-N1-(5-prime-phosphoribosyl)acetamidine + ADP + L-glutamate + phosphate | intracellular | 6.3.5.3 | BF3315 | -
MNXR55853_i: 2-(Formamido)-N1-(5-phosphoribosyl)acetamidine cyclo-ligase (ADP-forming) | H(+) + ATP + 2-(Formamido)-N1-(5-prime-phosphoribosyl)acetamidine <=> H(+) + 5-amino-1-(5-phosphonato-D-ribosyl)imidazol-3-ium + ADP + phosphate | intracellular | 6.3.3.1 | BF0911 | -
MNXR2788_i: Xanthosine-5'-phosphate:ammonia ligase (AMP-forming) | 2 H(+) + diphosphate(3-) + GMP(3-) + AMP <=> NH4(+) + 5'-xanthylate(2-) + ATP | intracellular | 6.3.4.1, 6.3.5.2 | BF0969 | -
MNXR1403_i: Deoxyadenosine aminohydrolase | H(+) + H2O + 2'-deoxyadenosine <=> NH4(+) + 2'-deoxyinosine | intracellular | 3.5.4.17, 3.5.4.4 | BF3839 | -
MNXR4527_i: Deoxyinosine:orthophosphate ribosyltransferase | hypoxanthine + 2-deoxy-alpha-D-ribose 1-phosphate(2-) <=> phosphate + 2'-deoxyinosine | intracellular | 2.4.2.1, 2.4.2.4 | BF3453 | -
MNXR466_i: Adenosine aminohydrolase | H(+) + H2O + adenosine <=> NH4(+) + inosine | intracellular | 3.5.4.4 | BF3839 | -
MNXR3873_i: Inosine 5'-monophosphate phosphohydrolase | inosine + phosphate <=> IMP(2-) + H2O | intracellular | 3.1.3.1, 3.1.3.31, 3.1.3.5 | BF0770 | -
MNXR54990_i: IMP:L-aspartate ligase (GDP-forming) | H(+) + IMP(2-) + L-aspartate(1-) + GTP <=> 2 H(+) + GDP(2-) + N(6)-(1,2-dicarboxylatoethyl)-AMP(4-) + phosphate | intracellular | 6.3.4.4 | BF3421 | -
MNXR514_i: N6-(1,2-dicarboxyethyl)AMP AMP-lyase (fumarate-forming) | AMP + fumarate(2-) <=> N(6)-(1,2-dicarboxylatoethyl)-AMP(4-) | intracellular | 4.3.2.2 | BF4018 | -
MNXR55568_i: ATP:GMP phosphotransferase | H(+) + GMP(3-) + ATP <=> GDP(2-) + ADP | intracellular | 2.7.4.8 | BF3707 | -
MNXR59154_i: polyribonucleotide:phosphate guanylyltransferase | A 3'-phosphopolynucleotide + phosphate <=> GDP(2-) + A 3'-phosphopolynucleotide | intracellular | 2.7.7.8 | BF4326 | -
MNXR59152_i: polyribonucleotide:phosphate adenylyltransferase | A 3'-phosphopolynucleotide + phosphate <=> A 3'-phosphopolynucleotide + ADP | intracellular | 2.7.7.8 | BF4326 | -
MNXR59150_i: ATP:polynucleotide adenylyltransferase | ATP + A 3'-phosphopolynucleotide <=> diphosphate(3-) + A 3'-phosphopolynucleotide | intracellular | 2.7.7.19, 2.7.7.48, 2.7.7.6 | BF4155 or BF4191 or BF4192 | -
MNXR59156_i: GTP:RNA guanylyltransferase (DNA-directed) | A 3'-phosphopolynucleotide + GTP <=> diphosphate(3-) + A 3'-phosphopolynucleotide | intracellular | 2.7.7.48, 2.7.7.6 | BF4155 or BF4191 or BF4192 | -
MNXR14582_i: Deoxyadenosine 5'-triphosphate:DNA deoxynucleotidyltransferase (DNA-directed) | diphosphate(3-) + DNA <=> dATP + DNA | intracellular | 2.7.7.7 | BF0091 or BF0712 or BF1174 or BF2396 or BF2980 or BF2981 or BF3231 or BF4093 | -
MNXR4645_i: 2'-Deoxyadenosine 5'-triphosphate:oxydized-thioredoxin 2'-oxidoreductase | thioredoxin + ATP <=> thioredoxin disulfide + H2O + dATP | intracellular | 1.17.4.2 | BF3692 | -
MNXR55765_i: ATP:dADP phosphotransferase | ATP + dADP <=> dATP + ADP | intracellular | 2.7.4.6 | BF3960 or BF4482 | -
MNXR59224_i: dATP:pyruvate 2-O-phosphotransferase | pyruvate + dATP <=> H(+) + dADP + phosphoenolpyruvate | intracellular | 2.7.1.40 | BF4482 or BF3960 | -
MNXR55886_i: 2'-Deoxyadenosine 5'-diphosphate:oxidized-thioredoxin 2'-oxidoreductase | thioredoxin + ADP <=> thioredoxin disulfide + H2O + dADP | intracellular | 1.17.4.1 | BF2693 or BF2694 or BF3827 | -
MNXR55198_i: ATP:dAMP phosphotransferase | dADP + ADP <=> ATP + dAMP | intracellular | 2.7.4.11, 2.7.4.3 | BF1120 | -
MNXR3879_i: 2'-Deoxyadenosine 5'-monophosphate phosphohydrolase | H2O + dAMP <=> 2'-deoxyadenosine + phosphate | intracellular | 3.1.3.5 | BF0770 | -
MNXR4523_i: Deoxyadenosine:orthophosphate ribosyltransferase | adenine + 2-deoxy-alpha-D-ribose 1-phosphate(2-) <=> 2'-deoxyadenosine + phosphate | intracellular | 2.4.2.1, 2.4.2.4 | BF3453 | -
MNXR1405_i: ATP:deoxyadenosine 5'-phosphotransferase | H(+) + dAMP + ADP <=> ATP + 2'-deoxyadenosine | intracellular | 2.7.1.74, 2.7.1.76 | BF0770 | -
MNXR4647_i: 2'-Deoxyguanosine 5'-triphosphate:oxydized-thioredoxin 2'-oxidoreductase | thioredoxin + GTP <=> thioredoxin disulfide + H2O + dGTP(3-) | intracellular | 1.17.4.2 | BF3692 | -
MNXR55762_i: ATP:dGDP phosphotransferase | H(+) + ATP + dGDP <=> dGTP(3-) + ADP | intracellular | 2.7.4.6 | BF3960 or BF4482 | -
MNXR14583_i: Deoxyguanosine 5'-triphosphate:DNA deoxynucleotidyltransferase (DNA-directed) | diphosphate(3-) + DNA <=> dGTP(3-) + DNA | intracellular | 2.7.7.7 | BF0091 or BF0712 or BF1174 or BF2396 or BF2980 or BF2981 or BF3231 or BF4093 | -
MNXR59293_i: dGTP:pyruvate 2-O-phosphotransferase | pyruvate + dGTP(3-) <=> H(+) + dGDP + phosphoenolpyruvate | intracellular | 2.7.1.40 | BF4482 or BF3960 | -
MNXR54984_i: AMP:diphosphate phospho-D-ribosyltransferase | adenine + 5-phosphoribosyl diphosphate <=> diphosphate(3-) + AMP | intracellular | 2.4.2.7, 2.4.2.8 | BF0099 | -
MNXR55640_i: IMP:diphosphate phospho-D-ribosyltransferase | hypoxanthine + 5-phosphoribosyl diphosphate <=> diphosphate(3-) + IMP(2-) | intracellular | 2.4.2.8 | BF1119 | -
MNXR3100_i: IMP:NAD+ oxidoreductase | H(+) + NADH(2-) + 5'-xanthylate(2-) <=> IMP(2-) + H2O + NAD(+) | intracellular | 1.1.1.205 | BF3536 or BF4075 | -
MNXR3904_i: Inosine 5'-triphosphate pyrophosphohydrolase | H2O + ITP(3-) <=> H(+) + diphosphate(3-) + IMP(2-) | intracellular | 3.6.1.-, 3.6.1.19, 3.6.1.8 | BF1048 or BF4588 | -
MNXR3099_i: IMP 1,2-hydrolase (decyclizing) | IMP(2-) + H2O <=> 5-formamido-1-(5-phospho-D-ribosyl)imidazole-4-carboxamide(2-) | intracellular | 2.1.2.3, 3.5.4.10 | BF2666 or BF4101 | -
MNXR588_i: 10-Formyltetrahydrofolate:5'-phosphoribosyl-5-amino-4-imidazolecarboxamide formyltransferase | 10-formyltetrahydrofolate(2-) + 5-amino-1-(5-phospho-D-ribosyl)imidazole-4-carboxamide(2-) <=> 5-formamido-1-(5-phospho-D-ribosyl)imidazole-4-carboxamide(2-) + (6S)-5,6,7,8-tetrahydrofolate | intracellular | 2.1.2.3 | BF2666 or BF4101 or BF0221 or BF2170 or BF2202 | -
MNXR589_i: 5-formaminoimidazole-4-carboxamide-1-beta-D-ribofuranosyl 5'-monophosphate synthetase | ATP + 5-amino-1-(5-phospho-D-ribosyl)imidazole-4-carboxamide(2-) + formate <=> 5-formamido-1-(5-phospho-D-ribosyl)imidazole-4-carboxamide(2-) + ADP + phosphate | intracellular | 6.3.4.- | BF2666 or BF4101 | -
MNXR2551_i: 10-Formyltetrahydrofolate:5'-phosphoribosylglycinamide formyltransferase | H(+) + N(2)-formyl-N(1)-(5-phospho-D-ribosyl)glycinamide(2-) + (6S)-5,6,7,8-tetrahydrofolate <=> 10-formyltetrahydrofolate(2-) + N(1)-(5-phospho-D-ribosyl)glycinamide(1-) | intracellular | 2.1.2.2 | BF0221 or BF2170 or BF2202 or BF2666 or BF4101 | -
MNXR4421_i: 5-Phospho-D-ribosylamine:glycine ligase (ADP-forming) | H(+) + N(1)-(5-phospho-D-ribosyl)glycinamide(1-) + ADP + phosphate <=> glycine + ATP + 5-phosphonato-D-ribosylaminium(1-) | intracellular | 6.3.4.13 | BF0084 | -
MNXR6198_i: 5-Formiminotetrahydrofolate:glycine N-formiminotransferase | glycine + 5-formimidoyltetrahydrofolate(2-) <=> N-formimidoylglycine zwitterion + (6S)-5,6,7,8-tetrahydrofolate | intracellular | 2.1.2.4 | BF4147 | -
MNXR56494_i: 5'-Inosinate phosphoribohydrolase | hypoxanthine + D-ribose 5-phosphate <=> IMP(2-) + H2O | intracellular | 3.2.2.12 | BF1119 | -
MNXR56050_i: XMP:pyrophosphate phosphoribosyltransferase | 9H-xanthine + 5-phosphoribosyl diphosphate <=> diphosphate(3-) + 5'-xanthylate(2-) | intracellular | 2.4.2.22, 2.4.2.8 | BF1119 or BF1692 | -
MNXR55611_i: GMP:diphosphate 5-phospho-alpha-D-ribosyltransferase | guanine + 5-phosphoribosyl diphosphate <=> diphosphate(3-) + GMP(3-) | intracellular | 2.4.2.22, 2.4.2.7, 2.4.2.8 | BF1119 or BF1692 or BF0099 | -
MNXR3882_i: Guanosine 5'-monophosphate phosphohydrolase | guanosine + phosphate <=> GMP(3-) + H2O | intracellular | 3.1.3.1, 3.1.3.2, 3.1.3.25, 3.1.3.31, 3.1.3.5, 3.1.3.6, 3.6.1.11 | BF0770 | -
MNXR3897_i: GTP diphosphohydrolase (diphosphate-forming) | H2O + GTP <=> H(+) + diphosphate(3-) + GMP(3-) | intracellular | 3.5.4.25, 3.6.1.19, 3.6.1.55, 3.6.1.8, 3.6.1.9 | BF1048 or BF4588 | -
MNXR4764_i: ATP:sulfate adenylyltransferase | H(+) + ATP + sulfate <=> diphosphate(3-) + adenosine 5'-phosphosulfate | intracellular | 2.7.7.4 | BF1668 or BF1669 | -
MNXR513_i: ATP:adenylylsulfate 3'-phosphotransferase | H(+) + 3'-phosphoadenosine-5'-phosphosulfate + ADP <=> adenosine 5'-phosphosulfate + ATP | intracellular | 2.7.1.25 | BF1667 or BF1665 | -
MNXR3896_i: XTP pyrophosphohydrolase | H(+) + diphosphate(3-) + 5'-xanthylate(2-) <=> XTP(3-) + H2O | intracellular | 3.6.1.-, 3.6.1.19 | BF1048 or BF4588 | -
MNXR55792_i: 2'-Deoxyinosine-5'-triphosphate pyrophosphohydrolase | dITP + H2O <=> H(+) + diphosphate(3-) + dIMP | intracellular | 3.6.1.-, 3.6.1.19 | BF1048 or BF4588 | -
MNXR54985_i: 1-(5'-Phosphoribosyl)-5-amino-4-imidazolecarboxamide:pyrophosphate phosphoribosyltransferase | 5-phosphoribosyl diphosphate + 5-amino-4-imidazolecarboxyamide <=> diphosphate(3-) + 5-amino-1-(5-phospho-D-ribosyl)imidazole-4-carboxamide(2-) | intracellular | 2.4.2.7 | BF0099 | -
MNXR515_i: 1-(5'-Phosphoribosyl)-5-amino-4-(N-succinocarboxamide)-imidazole AMP-lyase | (2S)-2-[5-amino-1-(5-O-phosphonato-beta-D-ribosyl)imidazole-4-carboxamido]succinate <=> 5-amino-1-(5-phospho-D-ribosyl)imidazole-4-carboxamide(2-) + fumarate(2-) | intracellular | 4.3.2.2 | BF4018 | -
MNXR3872_i: Xanthosine 5'-phosphate phosphohydrolase | H2O + 5'-xanthylate(2-) <=> xanthosine + phosphate | intracellular | 3.1.3.5 | BF0770 | -
MNXR4528_i: Xanthosine:orthophosphate ribosyltransferase | 9H-xanthine + alpha-D-ribose 1-phosphate(2-) <=> xanthosine + phosphate | intracellular | 2.4.2.-, 2.4.2.1 | BF3453 | -
MNXR55757_i: ATP:GDP phosphotransferase | H(+) + GTP + ADP <=> ATP + GDP(2-) | intracellular | 2.7.4.6, 2.7.4.8 | BF3960 or BF4482 | -
MNXR4526_i: inosine:phosphate alpha-D-ribosyltransferase | hypoxanthine + alpha-D-ribose 1-phosphate(2-) <=> inosine + phosphate | intracellular | 2.4.2.1, 2.4.2.15, 2.4.2.44 | BF3453 | -
MNXR55861_i: ATP:D-ribose-5-phosphate diphosphotransferase | H(+) + AMP + 5-phosphoribosyl diphosphate <=> ATP + D-ribose 5-phosphate | intracellular | 2.7.6.1 | BF2231 | -
MNXR55044_i: AMP phosphoribohydrolase | adenine + D-ribose 5-phosphate <=> AMP + H2O | intracellular | 3.2.2.4 | BF2395 | -
MNXR54983_i: ADP-ribose ribophosphohydrolase | H2O + ADP-D-ribose <=> 2 H(+) + AMP + D-ribose 5-phosphate | intracellular | 3.6.1.-, 3.6.1.13, 3.6.1.21, 3.6.1.53 | BF4292 | -
MNXR4425_i: 1-(5-Phosphoribosyl)-5-amino-4-carboxyimidazole:L-aspartate ligase (ADP-forming) | H(+) + (2S)-2-[5-amino-1-(5-O-phosphonato-beta-D-ribosyl)imidazole-4-carboxamido]succinate + ADP + phosphate <=> ATP + L-aspartate(1-) + 5-amino-1-(5-phosphonato-D-ribosyl)imidazole-4-carboxylate | intracellular | 6.3.2.6 | BF0918 | -
MNXR591_i: 5-carboxyamino-1-(5-phospho-D-ribosyl)imidazole carboxymutase | 5-amino-1-(5-phosphonato-D-ribosyl)imidazole-4-carboxylate <=> 5-carboxylatoamino-1-(5-O-phosphonato-D-ribosyl)imidazole(3-) | intracellular | 5.4.99.18 | BF4364 | -
MNXR883_i: ATP:ADP phosphatransferase | ATP + ADP <=> ATP + ADP | intracellular | 2.4.2.12, 2.7.4.6, 3.6.4.10 | BF3960 or BF4482 | -
MNXR479_i: ATP:AMP phosphotransferase | AMP + ATP <=> 2 ADP | intracellular | 2.7.4.3 | BF1120 | -
MNXR55766_i: ATP:IDP phosphotransferase | H(+) + ATP + IDP <=> ITP(3-) + ADP | intracellular | 2.7.4.6 | BF3960 | -
MNXR55609_i: guanosine 3'-diphosphate 5'-triphosphate 5'-phosphohydrolase | 2 H(+) + guanosine 3',5'-bis(diphosphate) + phosphate <=> H(+) + guanosine 3'-diphosphate 5'-triphosphate + H2O | intracellular | 3.6.1.11, 3.6.1.40 | BF2646 | -
MNXR55610_i: ATP:GTP 3'-diphosphotransferase | H(+) + AMP + guanosine 3'-diphosphate 5'-triphosphate <=> ATP + GTP | intracellular | 2.7.6.5 | BF0764 or BF2166 | -
MNXR37_i: 2',3'-Cyclic GMP 3'-nucleotidohydrolase | H2O + 2',3'-cyclic GMP <=> H(+) + 3'-GMP | intracellular | 3.1.4.16 | BF1808 | -
MNXR36_i: 2',3'-Cyclic AMP 3'-nucleotidohydrolase | H2O + 2',3'-cyclic AMP <=> H(+) + 3'-AMP | intracellular | 3.1.4.16 | BF1808 | -
MNXR55758_i: ATP:dIDP phosphotransferase | dIDP + ATP <=> dITP + ADP | intracellular | 2.7.4.6 | BF3960 | -
MNXR892_i: ATP phosphohydrolase | H2O + ATP <=> H(+) + ADP + phosphate | intracellular | 3.6.3.6 | BF2728 or BF2729 or BF2730 or BF2731 or BF2732 or BF2734 | -
MNXR486_i: ATP:adenosine 5'-phosphotransferase | H(+) + AMP + ADP <=> adenosine + ATP | intracellular | 2.7.1.20, 2.7.1.74 | BF0770 | -
MNXR3880_i: Adenosine 5'-monophosphate phosphohydrolase | adenosine + phosphate <=> AMP + H2O | intracellular | 3.1.3.1, 3.1.3.2, 3.1.3.31, 3.1.3.5, 3.1.3.6, 3.6.1.11, 3.6.1.5, 3.6.1.9 | BF0770 | -
MNXR4522_i: Adenosine:phosphate alpha-D-ribosyltransferase | adenosine + phosphate <=> adenine + alpha-D-ribose 1-phosphate(2-) | intracellular | 2.4.2.1, 2.4.2.28 | BF3453 | -
MNXR56080_i: Adenosine ribohydrolase | H2O + adenosine <=> adenine + beta-D-ribose | intracellular | 3.2.2.1, 3.2.2.7, 3.2.2.8 | BF3453 | -
MNXR4524_i: guanosine:phosphate alpha-D-ribosyltransferase | guanine + alpha-D-ribose 1-phosphate(2-) <=> guanosine + phosphate | intracellular | 2.4.2.1, 2.4.2.15 | BF3453 | -

Genes: BF4482, BF3960, BF2231, BF2693, BF2694, BF3827, BF1301, BF0084, BF0221, BF2170, BF2202, BF2666, BF4101, BF0911, BF4018, BF0918, BF4326, BF4155, BF4191, BF4192, BF3692, BF0091, BF0712, BF1174, BF2396, BF2980, BF2981, BF3231, BF4093, BF1120, BF3421, BF0770, BF0099, BF3839, BF3453, BF2395, BF3536, BF4075, BF0969, BF1119, BF1692, BF3707, BF2646, BF0764, BF2166, BF1668, BF1669, BF1667, BF1665, BF3315, BF1048, BF4588, BF1808, BF0323, BF4292, BF4364, BF2728, BF2729, BF2730, BF2731, BF2732, BF2734, BF4147